# Butanoate metabolism - Synechocystis sp. PCC 6803 GT-S
KEGG pathway syy00650
Organism: Synechocystis sp. PCC 6803 GT-S (Prokaryotes > Bacteria > Cyanobacteriota > Synechocystis)
The steps and any description are KEGG's general ones. This genome's genes are matched to them by orthology.
Class: Metabolism > Carbohydrate metabolism

GABA (gamma-Aminobutyrate) shunt (module M00027, partly present)
1) L-Glutamate => 4-Aminobutanoate. L-Glutamate <=> 4-Aminobutanoate + CO2 (R00261, EC 4.1.1.15). Catalysed by glutamate decarboxylase: gad (SYNGTS_0488).
2) 4-Aminobutanoate <=> Succinate semialdehyde. Reaction R01648 or R10178. No gene is listed for this step.
3) Succinate semialdehyde => Succinate. Succinate semialdehyde + NAD+ + H2O <=> Succinate + NADH + H+ (R00713, EC 1.2.1.16). Catalysed by succinate-semialdehyde dehydrogenase / glutarate-semialdehyde dehydrogenase: gabD (SYNGTS_2126). Alternatively: Succinate semialdehyde + NADP+ + H2O <=> Succinate + NADPH + H+ (R00714, EC 1.2.1.16, 1.2.1.79). Catalysed by succinate-semialdehyde dehydrogenase / glutarate-semialdehyde dehydrogenase: gabD.

Further reactions
Acetyl-CoA <=> Acetoacetyl-CoA. 2 Acetyl-CoA <=> CoA + Acetoacetyl-CoA (R00238, EC 2.3.1.9). Catalysed by acetyl-CoA C-acetyltransferase: thl (SYNGTS_1306).
Succinate <=> Fumarate. Quinone + Succinate <=> Hydroquinone + Fumarate (R02164, EC 1.3.5.1). Catalysed by succinate dehydrogenase flavoprotein subunit: frdA (SYNGTS_0945); succinate dehydrogenase iron-sulfur subunit: sdhB (SYNGTS_1195), sdhB (SYNGTS_2571); succinate dehydrogenase cytochrome b subunit: hdrB (SYNGTS_2457).
Pyruvate => (S)-2-Acetolactate. (S)-2-Acetolactate + CO2 <=> 2 Pyruvate (R00226, EC 2.2.1.6). Catalysed by acetolactate synthase I/II/III large subunit: ilvG (SYNGTS_1401), ilvB (SYNGTS_1408); acetolactate synthase I/III small subunit: ilvN (SYNGTS_2312).
Pyruvate => Acetyl-CoA. 2 Reduced ferredoxin + Acetyl-CoA + CO2 + 2 H+ <=> 2 Oxidized ferredoxin + Pyruvate + CoA (R01196, EC 1.2.7.1). Catalysed by pyruvate-ferredoxin/flavodoxin oxidoreductase: nifJ (SYNGTS_2811).
(R)-3-Hydroxybutanoyl-CoA <=> Acetoacetyl-CoA. (R)-3-Hydroxybutanoyl-CoA + NADP+ <=> Acetoacetyl-CoA + NADPH + H+ (R01977, EC 1.1.1.36). Catalysed by acetoacetyl-CoA reductase: fabG (SYNGTS_1307).
(R)-3-Hydroxybutanoyl-CoA <=> Poly-beta-hydroxybutyrate. n (R)-3-Hydroxybutanoyl-CoA <=> Poly-beta-hydroxybutyrate + n CoA (R04254, EC 2.3.1.304). Catalysed by poly[(R)-3-hydroxyalkanoate] polymerase subunit PhaC: phbC (SYNGTS_0856); poly[(R)-3-hydroxyalkanoate] polymerase subunit PhaE: slr1829 (SYNGTS_0855).

Compounds on the reference map, across all species
Pyruvate; Acetyl-CoA; L-Glutamate; 2-Oxoglutarate; Succinate; Succinyl-CoA; Fumarate; Methanol; Butanoyl-CoA; Acetoacetate; Acetone; Succinate semialdehyde; Butanoic acid; Acetoacetyl-CoA; 4-Aminobutanoate; (S)-3-Hydroxy-3-methylglutaryl-CoA; (R)-Malate; Diacetyl; (R)-Acetoin; Crotonoyl-CoA; 4-Hydroxybutanoic acid; (R)-3-Hydroxybutanoate; (S)-3-Hydroxybutanoyl-CoA; Maleic acid; Butanal; (S)-Acetoin; Propan-2-ol; Vinylacetyl-CoA; Glutaconyl-1-CoA; Butanoylphosphate; 2-Hydroxyglutarate; (R,R)-Butane-2,3-diol; (S,S)-Butane-2,3-diol; 2-Hydroxyglutaryl-CoA; (R)-3-Hydroxybutanoyl-CoA; (R)-3-((R)-3-Hydroxybutanoyloxy)butanoate; (S)-2-Acetolactate; 1-Butanol; Poly-beta-hydroxybutyrate; 3-Butynoate; 3-Butyn-1-al; 3-Butyn-1-ol; 4-Hydroxybutyryl-CoA; Methyl acetate; meso-2,3-Butanediol; Propane; Butane

Related pathways
Glycolysis / Gluconeogenesis; Citrate cycle (TCA cycle); Alanine, aspartate and glutamate metabolism; Arginine and proline metabolism; Pyruvate metabolism; Vitamin B6 metabolism
